One carbon pool by folate in Lacticaseibacillus rhamnosus
Subsystem of Lactobacillus rhamnosus strain Lrh5 (Tjmoutinho/Lactobacillus), a genome-scale metabolic model of Lacticaseibacillus rhamnosus. It holds 11 reactions and 8 genes.
The model file names no subsystems; reactions are grouped by the subsystem or pathway that their identifiers have in BiGG, VMH, KEGG or MetaCyc, so a group may be only a fragment of its pathway.

1. 5-methyltetrahydrofolate:NADP+ oxidoreductase (rxn00910_c), EC 1.5.1.20
   NADP + 5-Methyltetrahydrofolate ⇌ NADPH + H+ + 5-10-Methylenetetrahydrofolate  (cytosol)
   Genes: 47715_._154_._peg_._2437 or 47715_._154_._peg_._882

2. 5,10-methylenetetrahydrofolate:NADP+ oxidoreductase (rxn00907_c), EC 1.5.1.5
   NADP + 5-10-Methylenetetrahydrofolate ⇌ NADPH + 5-10-Methenyltetrahydrofolate  (cytosol)
   Genes: 47715_._154_._peg_._2451 and 47715_._154_._peg_._2451

3. 5,10-Methenyltetrahydrofolate 5-hydrolase(decyclizing) (rxn01211_c), EC 3.5.4.9
   H2O + 5-10-Methenyltetrahydrofolate ⇌ H+ + 10-Formyltetrahydrofolate  (cytosol)
   Genes: 47715_._154_._peg_._1450 or (47715_._154_._peg_._2451 and 47715_._154_._peg_._2451)

4. Formate:tetrahydrofolate ligase (ADP-forming) (rxn00690_c), EC 6.3.4.3
   ATP + Formate + Tetrahydrofolate ⇌ ADP + Phosphate + 10-Formyltetrahydrofolate  (cytosol)
   Genes: 47715_._154_._peg_._1450

5. rxn03005 (rxn03005_c), EC 2.1.2.2
   2 H+ + Tetrahydrofolate + N-Formyl-GAR ⇌ H2O + 5-10-Methenyltetrahydrofolate + GAR  (cytosol)
   Genes: 47715_._154_._peg_._2555

6. S-Aminomethyldihydrolipoylprotein:(6S)-tetrahydrofolate aminomethyltransferase (ammonia-forming) (rxn01652_c), EC 2.1.2.10
   H2O + 5-10-Methenyltetrahydrofolate ⇌ H+ + 5-Formyltetrahydrofolate  (cytosol)
   Genes: 47715_._154_._peg_._2555

7. 5-Formyltetrahydrofolate:L-glutamate N-formiminotransferase (rxn02283_c), EC 2.1.2.5
   L-Glutamate + 5-Formyltetrahydrofolate ⇌ H+ + Tetrahydrofolate + N-Formyl-L-glutamate  (cytosol)
   Genes: 47715_._154_._peg_._2559

8. 5,6,7,8-Tetrahydrofolate:NADP+ oxidoreductase (rxn00686_c), EC 1.5.1.3
   NADP + Tetrahydrofolate ⇌ NADPH + H+ + Dihydrofolate  (cytosol)
   Genes: 47715_._154_._peg_._329

9. Dihydrofolate:NADP+ oxidoreductase (rxn01602_c), EC 1.5.1.3
   NADP + Dihydrofolate ⇌ NADPH + H+ + Folate  (cytosol)
   Genes: 47715_._154_._peg_._329

10. 5-Formyltetrahydrofolate cyclo-ligase (ADP-forming) (rxn01653_c), EC 6.3.3.2
   ATP + 5-Formyltetrahydrofolate → ADP + Phosphate + 5-10-Methenyltetrahydrofolate  (cytosol)
   Genes: 47715_._154_._peg_._2081

11. 5-methyltetrahydrofolate:NAD+ oxidoreductase (rxn04954_c), EC 1.5.1.20
   NAD + 5-Methyltetrahydrofolate ⇌ NADH + H+ + 5-10-Methylenetetrahydrofolate  (cytosol)
   Genes: 47715_._154_._peg_._2437 or 47715_._154_._peg_._882